One subsystem of Lactobacillus curvatus NRIC0822 (Tjmoutinho/Lactobacillus), a genome-scale metabolic model of Latilactobacillus curvatus: 6 reactions.
The model file names no subsystems; reactions are grouped by the subsystem or pathway that their identifiers have in BiGG, VMH, KEGG or MetaCyc, so a group may be only a fragment of its pathway.

1. rxn03397_c, EC 2.1.1.201
   S-Adenosyl-L-methionine + 2-Octaprenyl-6-methoxy-1,4-benzoquinone => S-Adenosyl-homocysteine + H+ + 2-Octaprenyl-3-methyl-6-methoxy-1,4-benzoquinone  (cytosol)

2. 2-Octaprenyl-3-methyl-6-methoxy-1,4-benzoquinone ,NADPH2:oxygen oxidoreductase, EC 1.14.13.-
   NADPH + O2 + H+ + 2-Octaprenyl-3-methyl-6-methoxy-1,4-benzoquinone => H2O + NADP + 2-Octaprenyl-3-methyl-5-hydroxy-6-methoxy-1,4-benzoquinone  (cytosol)

3. 3-demethylubiquinone-9 3-o-methyltransferase, EC 2.1.1.64
   S-Adenosyl-L-methionine + 2-Octaprenyl-3-methyl-5-hydroxy-6-methoxy-1,4-benzoquinone => S-Adenosyl-homocysteine + H+ + Ubiquinone-8  (cytosol)

4. all-trans-octaprenyl-diphosphate:4-hydroxybenzoate 3-octaprenyltransferase, EC 2.5.1.-, 2.5.1.39
   4-Hydroxybenzoate + Farnesylfarnesylgeraniol => PPi + H+ + 3-Octaprenyl-4-hydroxybenzoate  (cytosol)

5. 3-octaprenyl-4-hydroxybenzoate carboxy-lyase, EC 4.1.1.-
   H+ + 3-Octaprenyl-4-hydroxybenzoate => CO2 + 2-Octaprenylphenol  (cytosol)

6. S-adenosyl-L-methionine:3-(all-trans-octaprenyl)benzene-1,2-diol 2-O-methyltransferase, EC 2.1.1.222
   S-Adenosyl-L-methionine + 2-Octaprenyl-6-hydroxyphenol => S-Adenosyl-homocysteine + H+ + 2-Octaprenyl-6-methoxyphenol  (cytosol)

Subsystem: Ubiquinone and other terpenoid-quinone biosynthesis